Streptomycin biosynthesis in Christensenella minuta
Subsystem of 626937.26 (emmamglass/ProbioticsAndWomensHealth), a genome-scale metabolic model of Christensenella minuta. It holds 6 reactions and 22 genes.
The model file names no subsystems; reactions are grouped by the subsystem or pathway that their identifiers have in BiGG, VMH, KEGG or MetaCyc, so a group may be only a fragment of its pathway.
Gene identifiers with a prefix, such as vhl:BME96_16225, appear to be sequence matches in KEGG and can belong to other species.

- D-Glucose + ATP <-> D-glucose-6-phosphate + ADP + H+ in the cytosol. Hexokinase (EC 2.7.1.1, 2.7.1.2), encoded by vhl:BME96_16225 or hor:Hore_16050 or cmiu:B1H56_02580 or dpd:Deipe_0046 or jas:FJQ89_01375 or pbh:AAW51_3022 or nmk:CHR53_03970 or bon:A361_25195 or bub:BW23_781 or brh:RBRH_01407 or cthd:CDO33_17645.
- L-Inositol + NAD <-> 2-Inosose + NADH + H+ in the cytosol. myo-Inositol:NAD+ 2-oxidoreductase (EC 1.1.1.18), encoded by msv:Mesil_2654 or ocn:CUC15_16800 or lao:AOX59_17155 or kol:Kole_0987 or byl:A4V09_15275 or tphg:FUT81_07245 or cmiu:B1H56_03035.
- Glucose-1-phosphate + TTP <-> PPi + dTDPglucose in the cytosol. Dttp:Alpha-D-Glucose-1-Phosphate Thymidylyltransferase (EC 2.7.7.24), encoded by cmiu:B1H56_13530.
- dTDPglucose -> dTDP-4-oxo-6-deoxy-D-glucose + H2O in the cytosol. Dtdp-Glucose 4,6-Dehydratase (EC 4.2.1.46), encoded by cmiu:B1H56_13540.
- dTDP-4-oxo-6-deoxy-D-glucose <-> dTDP-4-oxo-L-rhamnose in the cytosol. dTDP-4-dehydro-6-deoxy-D-glucose 3,5-epimerase (EC 5.1.3.13), encoded by cmiu:B1H56_13535.
- dTDP-4-oxo-L-rhamnose + NADPH + H+ <-> dTDP-rhamnose + NADP in the cytosol. Dtdp-4-Dehydrorhamnose Reductase (EC 1.1.1.133), encoded by cmiu:B1H56_13545.

Genes: vhl:BME96_16225, hor:Hore_16050, cmiu:B1H56_02580, dpd:Deipe_0046, jas:FJQ89_01375, pbh:AAW51_3022, nmk:CHR53_03970, bon:A361_25195, bub:BW23_781, brh:RBRH_01407, cthd:CDO33_17645, msv:Mesil_2654, ocn:CUC15_16800, lao:AOX59_17155, kol:Kole_0987, byl:A4V09_15275, tphg:FUT81_07245, cmiu:B1H56_03035, cmiu:B1H56_13540, cmiu:B1H56_13545, cmiu:B1H56_13530, cmiu:B1H56_13535